One subsystem of Lactobacillus plantarum strain RI-510 (Tjmoutinho/Lactobacillus), a genome-scale metabolic model of Lactiplantibacillus plantarum: 8 reactions and 8 genes.
The model file names no subsystems; reactions are grouped by the subsystem or pathway that their identifiers have in BiGG, VMH, KEGG or MetaCyc, so a group may be only a fragment of its pathway.

1. (R)-Glycerate:NAD+ oxidoreductase, EC 1.1.1.60
   NAD + Glycerate <=> NADH + H+ + Tartronate semialdehyde  (cytosol)
   Genes: 1590_._373_._peg_._1050 or 1590_._373_._peg_._1050

2. (R)-Glycerate:NADP+ oxidoreductase, EC 1.1.1.60
   NADP + Glycerate <=> NADPH + H+ + Tartronate semialdehyde  (cytosol)
   Genes: 1590_._373_._peg_._1050 or 1590_._373_._peg_._1050

3. (R,R)-tartrate hydro-lyase (oxaloacetate-forming), EC 4.2.1.32
   Tartrate => H2O + Oxaloacetate  (cytosol)
   Genes: 1590_._373_._peg_._2098 or 1590_._373_._peg_._2097

4. Glycolate:NADP+ oxidoreductase, EC 1.1.1.26, 1.1.1.79
   NADP + Glycolate <=> NADPH + Glyoxalate + H+  (cytosol)
   Genes: 1590_._373_._peg_._973 and 1590_._373_._peg_._973

5. Glycolate:NAD+ oxidoreductase, EC 1.1.1.26, 1.1.1.29, 1.1.99.14
   NAD + Glycolate <=> NADH + Glyoxalate + H+  (cytosol)
   Genes: (1590_._373_._peg_._973 and 1590_._373_._peg_._973) or 1590_._373_._peg_._973

6. hydrogen-peroxide:hydrogen-peroxide oxidoreductase, EC 1.11.1.21, 1.11.1.6
   2 H2O2 => 2 H2O + O2  (cytosol)
   Genes: 1590_._373_._peg_._2171 or 1590_._373_._peg_._2171

7. glycine synthase, EC 1.4.4.2, 1.8.1.4, 2.1.2.10
   NAD + Glycine + Tetrahydrofolate <=> NADH + CO2 + NH3 + 5-10-Methylenetetrahydrofolate  (cytosol)
   Genes: 1590_._373_._peg_._1489

8. hydroxypyruvate carboxy-lyase (glycolaldehyde-forming), EC 4.1.1.40
   H+ + Hydroxypyruvate <=> CO2 + Glycolaldehyde  (cytosol)
   Genes: 1590_._373_._peg_._2895 or 1590_._373_._peg_._908

Subsystem: Glyoxylate and dicarboxylate metabolism